One subsystem of Hyphomicrobium-nitrativorans (paromita98/RECONSTRUCTION-OF-GENOME-SCALE-METABOLIC-MODEL), a genome-scale metabolic model of Hyphomicrobium nitrativorans: 3 reactions and 2 genes.

1. Glycolate oxidase, EC 1.1.99.14
   Glycolate + Ubiquinone-8 => Glyoxalate + Ubiquinol-8  (cytosol)
   Genes: NC_022997_1_1200878_1202290 and NC_022997_1_1203648_1204922

2. Glycolate:(FAD) 2-oxidoreductase, EC 1.1.99.14
   H+ + FAD + Glycolate => Glyoxalate + FADH2  (cytosol)
   Genes: NC_022997_1_1200878_1202290 and NC_022997_1_1203648_1204922

3. Glycolate dehydrogenase (NAD), EC 1.1.99.14
   NAD + Glycolate => H+ + Glyoxalate + NADH  (cytosol)
   Genes: NC_022997_1_1200878_1202290 and NC_022997_1_1203648_1204922

Genes: NC_022997_1_1200878_1202290, NC_022997_1_1203648_1204922

Subsystem: glycolate and glyoxylate degradation II